Reactions with no subsystem in Saccharomyces cerevisiae S288C (part 125 of 132)
Subsystem of modelSCE_HSA (edkerk/pcSecYeastSpecies), a genome-scale metabolic model of Saccharomyces cerevisiae S288C. It holds 21267 reactions and 874 genes.

20836. r_YOR293W_subunit_degradation
   136 H2O + 136 ATP + YOR293W_subunit → 136 H+ + 136 phosphate + 10 L-glutamate + 3 L-methionine + 3 L-alanine + 9 L-glutamine + 136 ADP + 3 L-aspartate + 4 L-glycine + 6 L-arginine + 5 L-asparagine + 3 L-serine + 3 L-histidine + 5 L-isoleucine + 5 L-proline + 7 L-threonine + L-tryptophan + 11 L-tyrosine + 9 L-leucine + 9 L-lysine + 3 L-phenylalanine + 7 L-valine  (cytoplasm)

20837. YOR312C folding into c (YOR312C_folding_c)
   YOR312C_peptide → YOR312C_folding  (cytoplasm)

20838. YOR312C Misfolding (YOR312C_misfold_c)
   YOR312C_folding → YOR312C_misfolding  (cytoplasm)

20839. YOR312C Misfolding (YOR312C_degradation_misfolding_c)
   YOR312C_misfolding → YOR312C_subunit  (cytoplasm)

20840. r_YOR312C_subunit_degradation
   223 H2O + 223 ATP + YOR312C_subunit → 223 H+ + 223 phosphate + 10 L-glutamate + 5 L-methionine + 12 L-alanine + 7 L-glutamine + 223 ADP + 5 L-aspartate + 4 L-glycine + 16 L-arginine + 5 L-asparagine + 12 L-serine + 7 L-histidine + 10 L-isoleucine + 7 L-proline + 9 L-threonine + 2 L-tryptophan + 9 L-tyrosine + 9 L-leucine + 19 L-lysine + 10 L-phenylalanine + 15 L-valine  (cytoplasm)

20841. YOR362C folding into c (YOR362C_folding_c)
   YOR362C_peptide → YOR362C_folding  (cytoplasm)

20842. YOR362C Misfolding (YOR362C_misfold_c)
   YOR362C_folding → YOR362C_misfolding  (cytoplasm)

20843. YOR362C Misfolding (YOR362C_degradation_misfolding_c)
   YOR362C_misfolding → YOR362C_subunit  (cytoplasm)

20844. r_YOR362C_subunit_degradation
   374 H2O + 374 ATP + YOR362C_subunit → 374 H+ + 374 phosphate + 22 L-glutamate + 4 L-methionine + 24 L-alanine + 10 L-glutamine + 374 ADP + 23 L-aspartate + 25 L-glycine + 9 L-arginine + 15 L-asparagine + 20 L-serine + 3 L-cysteine + 9 L-histidine + 16 L-isoleucine + 10 L-proline + 13 L-threonine + 2 L-tryptophan + 10 L-tyrosine + 21 L-leucine + 21 L-lysine + 10 L-phenylalanine + 22 L-valine  (cytoplasm)

20845. YOR369C folding into c (YOR369C_folding_c)
   YOR369C_peptide → YOR369C_folding  (cytoplasm)

20846. YOR369C Misfolding (YOR369C_misfold_c)
   YOR369C_folding → YOR369C_misfolding  (cytoplasm)

20847. YOR369C Misfolding (YOR369C_degradation_misfolding_c)
   YOR369C_misfolding → YOR369C_subunit  (cytoplasm)

20848. r_YOR369C_subunit_degradation
   185 H2O + 185 ATP + YOR369C_subunit → 185 H+ + 185 phosphate + 18 L-glutamate + 4 L-methionine + 14 L-alanine + 5 L-glutamine + 185 ADP + 7 L-aspartate + 10 L-glycine + 6 L-arginine + 5 L-asparagine + 7 L-serine + 2 L-histidine + 6 L-isoleucine + 2 L-proline + 8 L-threonine + 2 L-tryptophan + 15 L-leucine + 9 L-lysine + L-phenylalanine + 23 L-valine  (cytoplasm)

20849. YPL012W folding into c (YPL012W_folding_c)
   YPL012W_peptide → YPL012W_folding  (cytoplasm)

20850. YPL012W Misfolding (YPL012W_misfold_c)
   YPL012W_folding → YPL012W_misfolding  (cytoplasm)

20851. YPL012W Misfolding (YPL012W_degradation_misfolding_c)
   YPL012W_misfolding → YPL012W_subunit  (cytoplasm)

20852. r_YPL012W_subunit_degradation
   1596 H2O + 1596 ATP + YPL012W_subunit → 1596 H+ + 1596 phosphate + 84 L-glutamate + 25 L-methionine + 87 L-alanine + 43 L-glutamine + 1596 ADP + 70 L-aspartate + 47 L-glycine + 55 L-arginine + 67 L-asparagine + 117 L-serine + 15 L-cysteine + 19 L-histidine + 88 L-isoleucine + 46 L-proline + 69 L-threonine + 7 L-tryptophan + 31 L-tyrosine + 134 L-leucine + 95 L-lysine + 52 L-phenylalanine + 78 L-valine  (cytoplasm)

20853. YPL079W folding into c (YPL079W_folding_c)
   YPL079W_peptide → YPL079W_folding  (cytoplasm)

20854. YPL079W Misfolding (YPL079W_misfold_c)
   YPL079W_folding → YPL079W_misfolding  (cytoplasm)

20855. YPL079W Misfolding (YPL079W_degradation_misfolding_c)
   YPL079W_misfolding → YPL079W_subunit  (cytoplasm)

20856. r_YPL079W_subunit_degradation
   208 H2O + 208 ATP + YPL079W_subunit → 208 H+ + 208 phosphate + 8 L-glutamate + 6 L-methionine + 11 L-alanine + 9 L-glutamine + 208 ADP + 3 L-aspartate + 12 L-glycine + 14 L-arginine + 7 L-asparagine + 9 L-serine + L-cysteine + 6 L-histidine + 9 L-isoleucine + 6 L-proline + 7 L-threonine + 8 L-tyrosine + 7 L-leucine + 17 L-lysine + 5 L-phenylalanine + 16 L-valine  (cytoplasm)

20857. YPL081W folding into c (YPL081W_folding_c)
   YPL081W_peptide → YPL081W_folding  (cytoplasm)

20858. YPL081W Misfolding (YPL081W_misfold_c)
   YPL081W_folding → YPL081W_misfolding  (cytoplasm)

20859. YPL081W Misfolding (YPL081W_degradation_misfolding_c)
   YPL081W_misfolding → YPL081W_subunit  (cytoplasm)

20860. r_YPL081W_subunit_degradation
   256 H2O + 256 ATP + YPL081W_subunit → 256 H+ + 256 phosphate + 16 L-glutamate + 3 L-methionine + 21 L-alanine + 5 L-glutamine + 256 ADP + 12 L-aspartate + 10 L-glycine + 23 L-arginine + 4 L-asparagine + 12 L-serine + 4 L-histidine + 9 L-isoleucine + 9 L-proline + 7 L-threonine + 6 L-tyrosine + 20 L-leucine + 18 L-lysine + 7 L-phenylalanine + 12 L-valine  (cytoplasm)

20861. YPL090C folding into c (YPL090C_folding_c)
   YPL090C_peptide → YPL090C_folding  (cytoplasm)

20862. YPL090C Misfolding (YPL090C_misfold_c)
   YPL090C_folding → YPL090C_misfolding  (cytoplasm)

20863. YPL090C Misfolding (YPL090C_degradation_misfolding_c)
   YPL090C_misfolding → YPL090C_subunit  (cytoplasm)

20864. r_YPL090C_subunit_degradation
   306 H2O + 306 ATP + YPL090C_subunit → 306 H+ + 306 phosphate + 17 L-glutamate + 3 L-methionine + 18 L-alanine + 12 L-glutamine + 306 ADP + 12 L-aspartate + 17 L-glycine + 28 L-arginine + 7 L-asparagine + 9 L-serine + L-cysteine + 2 L-histidine + 12 L-isoleucine + 9 L-proline + 10 L-threonine + 5 L-tyrosine + 20 L-leucine + 28 L-lysine + 9 L-phenylalanine + 18 L-valine  (cytoplasm)

20865. YPL131W folding into c (YPL131W_folding_c)
   YPL131W_peptide → YPL131W_folding  (cytoplasm)

20866. YPL131W Misfolding (YPL131W_misfold_c)
   YPL131W_folding → YPL131W_misfolding  (cytoplasm)

20867. YPL131W Misfolding (YPL131W_degradation_misfolding_c)
   YPL131W_misfolding → YPL131W_subunit  (cytoplasm)

20868. r_YPL131W_subunit_degradation
   386 H2O + 386 ATP + YPL131W_subunit → 386 H+ + 386 phosphate + 27 L-glutamate + 3 L-methionine + 32 L-alanine + 12 L-glutamine + 386 ADP + 19 L-aspartate + 20 L-glycine + 22 L-arginine + 4 L-asparagine + 16 L-serine + L-cysteine + 6 L-histidine + 14 L-isoleucine + 10 L-proline + 21 L-threonine + 2 L-tryptophan + 17 L-tyrosine + 23 L-leucine + 22 L-lysine + 14 L-phenylalanine + 13 L-valine  (cytoplasm)

20869. YPL143W folding into c (YPL143W_folding_c)
   YPL143W_peptide → YPL143W_folding  (cytoplasm)

20870. YPL143W Misfolding (YPL143W_misfold_c)
   YPL143W_folding → YPL143W_misfolding  (cytoplasm)

20871. YPL143W Misfolding (YPL143W_degradation_misfolding_c)
   YPL143W_misfolding → YPL143W_subunit  (cytoplasm)

20872. r_YPL143W_subunit_degradation
   139 H2O + 139 ATP + YPL143W_subunit → 139 H+ + 139 phosphate + 3 L-glutamate + 3 L-methionine + 8 L-alanine + 3 L-glutamine + 139 ADP + L-aspartate + 8 L-glycine + 11 L-arginine + 7 L-asparagine + 9 L-serine + 3 L-histidine + 6 L-isoleucine + 4 L-proline + 5 L-threonine + L-tryptophan + 6 L-tyrosine + 6 L-leucine + 9 L-lysine + 4 L-phenylalanine + 11 L-valine  (cytoplasm)

20873. YPL169C folding into c (YPL169C_folding_c)
   YPL169C_peptide → YPL169C_folding  (cytoplasm)

20874. YPL169C Misfolding (YPL169C_misfold_c)
   YPL169C_folding → YPL169C_misfolding  (cytoplasm)

20875. YPL169C Misfolding (YPL169C_degradation_misfolding_c)
   YPL169C_misfolding → YPL169C_subunit  (cytoplasm)

20876. r_YPL169C_subunit_degradation
   778 H2O + 778 ATP + YPL169C_subunit → 778 H+ + 778 phosphate + 28 L-glutamate + 22 L-methionine + 35 L-alanine + 42 L-glutamine + 778 ADP + 21 L-aspartate + 26 L-glycine + 22 L-arginine + 53 L-asparagine + 59 L-serine + L-cysteine + 8 L-histidine + 34 L-isoleucine + 33 L-proline + 35 L-threonine + 7 L-tryptophan + 16 L-tyrosine + 58 L-leucine + 36 L-lysine + 28 L-phenylalanine + 36 L-valine  (cytoplasm)

20877. YPL198W folding into c (YPL198W_folding_c)
   YPL198W_peptide → YPL198W_folding  (cytoplasm)

20878. YPL198W Misfolding (YPL198W_misfold_c)
   YPL198W_folding → YPL198W_misfolding  (cytoplasm)

20879. YPL198W Misfolding (YPL198W_degradation_misfolding_c)
   YPL198W_misfolding → YPL198W_subunit  (cytoplasm)

20880. r_YPL198W_subunit_degradation
   317 H2O + 317 ATP + YPL198W_subunit → 317 H+ + 317 phosphate + 16 L-glutamate + 3 L-methionine + 23 L-alanine + 12 L-glutamine + 317 ADP + 4 L-aspartate + 15 L-glycine + 15 L-arginine + 14 L-asparagine + 11 L-serine + 4 L-histidine + 22 L-isoleucine + 11 L-proline + 11 L-threonine + 2 L-tryptophan + 10 L-tyrosine + 20 L-leucine + 29 L-lysine + 10 L-phenylalanine + 13 L-valine  (cytoplasm)

20881. YPL211W folding into c (YPL211W_folding_c)
   YPL211W_peptide → YPL211W_folding  (cytoplasm)

20882. YPL211W Misfolding (YPL211W_misfold_c)
   YPL211W_folding → YPL211W_misfolding  (cytoplasm)

20883. YPL211W Misfolding (YPL211W_degradation_misfolding_c)
   YPL211W_misfolding → YPL211W_subunit  (cytoplasm)

20884. r_YPL211W_subunit_degradation
   235 H2O + 235 ATP + YPL211W_subunit → 235 H+ + 235 phosphate + 10 L-glutamate + 7 L-methionine + 12 L-alanine + 4 L-glutamine + 235 ADP + 9 L-aspartate + 13 L-glycine + 9 L-arginine + 7 L-asparagine + 9 L-serine + L-cysteine + 7 L-histidine + 10 L-isoleucine + 8 L-proline + 11 L-threonine + L-tryptophan + 6 L-tyrosine + 17 L-leucine + 15 L-lysine + 10 L-phenylalanine + 16 L-valine  (cytoplasm)

20885. YPL217C folding into c (YPL217C_folding_c)
   YPL217C_peptide → YPL217C_folding  (cytoplasm)

20886. YPL217C Misfolding (YPL217C_misfold_c)
   YPL217C_folding → YPL217C_misfolding  (cytoplasm)

20887. YPL217C Misfolding (YPL217C_degradation_misfolding_c)
   YPL217C_misfolding → YPL217C_subunit  (cytoplasm)

20888. r_YPL217C_subunit_degradation
   1537 H2O + 1537 ATP + YPL217C_subunit → 1537 H+ + 1537 phosphate + 118 L-glutamate + 34 L-methionine + 69 L-alanine + 41 L-glutamine + 1537 ADP + 88 L-aspartate + 75 L-glycine + 75 L-arginine + 51 L-asparagine + 62 L-serine + 6 L-cysteine + 23 L-histidine + 63 L-isoleucine + 54 L-proline + 66 L-threonine + 11 L-tryptophan + 29 L-tyrosine + 82 L-leucine + 123 L-lysine + 53 L-phenylalanine + 61 L-valine  (cytoplasm)

20889. YPL220W folding into c (YPL220W_folding_c)
   YPL220W_peptide → YPL220W_folding  (cytoplasm)

20890. YPL220W Misfolding (YPL220W_misfold_c)
   YPL220W_folding → YPL220W_misfolding  (cytoplasm)

20891. YPL220W Misfolding (YPL220W_degradation_misfolding_c)
   YPL220W_misfolding → YPL220W_subunit  (cytoplasm)

20892. r_YPL220W_subunit_degradation
   282 H2O + 282 ATP + YPL220W_subunit → 282 H+ + 282 phosphate + 9 L-glutamate + 7 L-methionine + 9 L-alanine + 8 L-glutamine + 282 ADP + 12 L-aspartate + 10 L-glycine + 9 L-arginine + 14 L-asparagine + 19 L-serine + 4 L-cysteine + 2 L-histidine + 8 L-isoleucine + 9 L-proline + 6 L-threonine + L-tryptophan + 5 L-tyrosine + 25 L-leucine + 28 L-lysine + 10 L-phenylalanine + 23 L-valine  (cytoplasm)

20893. YPL249C_A folding into c (YPL249C_A_folding_c)
   YPL249C_A_peptide → YPL249C_A_folding  (cytoplasm)

20894. YPL249C_A Misfolding (YPL249C_A_misfold_c)
   YPL249C_A_folding → YPL249C_A_misfolding  (cytoplasm)

20895. YPL249C_A Misfolding (YPL249C_A_degradation_misfolding_c)
   YPL249C_A_misfolding → YPL249C_A_subunit  (cytoplasm)

20896. r_YPL249C_A_subunit_degradation
   130 H2O + 130 ATP + YPL249C_A_subunit → 130 H+ + 130 phosphate + 5 L-glutamate + 4 L-methionine + 12 L-alanine + L-glutamine + 130 ADP + L-aspartate + 7 L-glycine + 12 L-arginine + 5 L-asparagine + 7 L-serine + L-histidine + 8 L-isoleucine + 3 L-proline + 5 L-threonine + 2 L-tyrosine + 6 L-leucine + 14 L-lysine + 2 L-phenylalanine + 6 L-valine  (cytoplasm)

20897. YPR016C folding into c (YPR016C_folding_c)
   YPR016C_peptide → YPR016C_folding  (cytoplasm)

20898. YPR016C Misfolding (YPR016C_misfold_c)
   YPR016C_folding → YPR016C_misfolding  (cytoplasm)

20899. YPR016C Misfolding (YPR016C_degradation_misfolding_c)
   YPR016C_misfolding → YPR016C_subunit  (cytoplasm)

20900. r_YPR016C_subunit_degradation
   318 H2O + 318 ATP + YPR016C_subunit → 318 H+ + 318 phosphate + 18 L-glutamate + 4 L-methionine + 14 L-alanine + 13 L-glutamine + 318 ADP + 12 L-aspartate + 20 L-glycine + 13 L-arginine + 13 L-asparagine + 22 L-serine + 4 L-cysteine + 4 L-histidine + 16 L-isoleucine + 8 L-proline + 20 L-threonine + 6 L-tyrosine + 26 L-leucine + 2 L-lysine + 6 L-phenylalanine + 25 L-valine  (cytoplasm)

20901. YPR043W folding into c (YPR043W_folding_c)
   YPR043W_peptide → YPR043W_folding  (cytoplasm)

20902. YPR043W Misfolding (YPR043W_misfold_c)
   YPR043W_folding → YPR043W_misfolding  (cytoplasm)

20903. YPR043W Misfolding (YPR043W_degradation_misfolding_c)
   YPR043W_misfolding → YPR043W_subunit  (cytoplasm)

20904. r_YPR043W_subunit_degradation
   119 H2O + 119 ATP + YPR043W_subunit → 119 H+ + 119 phosphate + 3 L-glutamate + 3 L-methionine + 11 L-alanine + 3 L-glutamine + 119 ADP + L-aspartate + 9 L-glycine + 10 L-arginine + 6 L-serine + 5 L-cysteine + L-histidine + 4 L-isoleucine + 9 L-threonine + L-tryptophan + 4 L-tyrosine + 3 L-leucine + 11 L-lysine + L-phenylalanine + 8 L-valine  (cytoplasm)

20905. YPR102C folding into c (YPR102C_folding_c)
   YPR102C_peptide → YPR102C_folding  (cytoplasm)

20906. YPR102C Misfolding (YPR102C_misfold_c)
   YPR102C_folding → YPR102C_misfolding  (cytoplasm)

20907. YPR102C Misfolding (YPR102C_degradation_misfolding_c)
   YPR102C_misfolding → YPR102C_subunit  (cytoplasm)

20908. r_YPR102C_subunit_degradation
   226 H2O + 226 ATP + YPR102C_subunit → 226 H+ + 226 phosphate + 10 L-glutamate + 5 L-methionine + 9 L-alanine + 6 L-glutamine + 226 ADP + 11 L-aspartate + 15 L-glycine + 16 L-arginine + 7 L-asparagine + 10 L-serine + L-cysteine + 3 L-histidine + 10 L-isoleucine + 5 L-proline + 11 L-threonine + L-tryptophan + 5 L-tyrosine + 11 L-leucine + 17 L-lysine + 7 L-phenylalanine + 15 L-valine  (cytoplasm)

20909. YPR103W folding into c (YPR103W_folding_c)
   YPR103W_peptide → YPR103W_folding  (cytoplasm)

20910. YPR103W Misfolding (YPR103W_misfold_c)
   YPR103W_folding → YPR103W_misfolding  (cytoplasm)

20911. YPR103W Misfolding (YPR103W_degradation_misfolding_c)
   YPR103W_misfolding → YPR103W_subunit  (cytoplasm)

20912. r_YPR103W_subunit_degradation
   373 H2O + 373 ATP + YPR103W_subunit → 373 H+ + 373 phosphate + 15 L-glutamate + 5 L-methionine + 25 L-alanine + 13 L-glutamine + 373 ADP + 17 L-aspartate + 27 L-glycine + 13 L-arginine + 12 L-asparagine + 22 L-serine + 5 L-cysteine + 7 L-histidine + 16 L-isoleucine + 8 L-proline + 16 L-threonine + 6 L-tryptophan + 12 L-tyrosine + 23 L-leucine + 14 L-lysine + 12 L-phenylalanine + 20 L-valine  (cytoplasm)

20913. YPR108W folding into c (YPR108W_folding_c)
   YPR108W_peptide → YPR108W_folding  (cytoplasm)

20914. YPR108W Misfolding (YPR108W_misfold_c)
   YPR108W_folding → YPR108W_misfolding  (cytoplasm)

20915. YPR108W Misfolding (YPR108W_degradation_misfolding_c)
   YPR108W_misfolding → YPR108W_subunit  (cytoplasm)

20916. r_YPR108W_subunit_degradation
   557 H2O + 557 ATP + YPR108W_subunit → 557 H+ + 557 phosphate + 42 L-glutamate + 7 L-methionine + 32 L-alanine + 16 L-glutamine + 557 ADP + 24 L-aspartate + 18 L-glycine + 16 L-arginine + 23 L-asparagine + 33 L-serine + 5 L-cysteine + 4 L-histidine + 22 L-isoleucine + 8 L-proline + 21 L-threonine + 3 L-tryptophan + 26 L-tyrosine + 50 L-leucine + 38 L-lysine + 14 L-phenylalanine + 28 L-valine  (cytoplasm)

20917. YPR132W folding into c (YPR132W_folding_c)
   YPR132W_peptide → YPR132W_folding  (cytoplasm)

20918. YPR132W Misfolding (YPR132W_misfold_c)
   YPR132W_folding → YPR132W_misfolding  (cytoplasm)

20919. YPR132W Misfolding (YPR132W_degradation_misfolding_c)
   YPR132W_misfolding → YPR132W_subunit  (cytoplasm)

20920. r_YPR132W_subunit_degradation
   188 H2O + 188 ATP + YPR132W_subunit → 188 H+ + 188 phosphate + 7 L-glutamate + 2 L-methionine + 9 L-alanine + 2 L-glutamine + 188 ADP + 4 L-aspartate + 16 L-glycine + 12 L-arginine + 10 L-asparagine + 10 L-serine + 2 L-cysteine + 2 L-histidine + 5 L-isoleucine + 6 L-proline + 2 L-threonine + 2 L-tryptophan + L-tyrosine + 13 L-leucine + 22 L-lysine + 6 L-phenylalanine + 13 L-valine  (cytoplasm)

20921. r_YAL025C_peptide_translation
   1230 H2O + 615 ATP + 615 GTP + 21 Ala-tRNA(Ala) + 20 Arg-tRNA(Arg) + 14 Asn-tRNA(Asn) + 22 Asp-tRNA(Asp) + 6 Cys-tRNA(Cys) + 14 Gln-tRNA(Gln) + 45 Glu-tRNA(Glu) + 11 Gly-tRNA(Gly) + 7 His-tRNA(His) + 10 Ile-tRNA(Ile) + 18 Leu-tRNA(Leu) + 32 Lys-tRNA(Lys) + 7 Met-tRNA(Met) + 5 Phe-tRNA(Phe) + 7 Pro-tRNA(Pro) + 23 Ser-tRNA(Ser) + 11 Thr-tRNA(Thr) + 6 Trp-tRNA(Trp) + 10 Tyr-tRNA(Tyr) + 18 Val-tRNA(Val) → 1230 H+ + 1230 phosphate + 615 ADP + 615 GDP + 21 tRNA(Ala) + 20 tRNA(Arg) + 14 tRNA(Asn) + 22 tRNA(Asp) + 6 tRNA(Cys) + 14 tRNA(Gln) + 45 tRNA(Glu) + 11 tRNA(Gly) + 7 tRNA(His) + 10 tRNA(Ile) + 18 tRNA(Leu) + 32 tRNA(Lys) + 7 tRNA(Met) + 5 tRNA(Phe) + 7 tRNA(Pro) + 23 tRNA(Ser) + 11 tRNA(Thr) + 6 tRNA(Trp) + 10 tRNA(Tyr) + 18 tRNA(Val) + YAL025C_peptide  (cytoplasm)

20922. r_YBL004W_peptide_translation
   9978 H2O + 4989 ATP + 4989 GTP + 115 Ala-tRNA(Ala) + 121 Arg-tRNA(Arg) + 138 Asn-tRNA(Asn) + 139 Asp-tRNA(Asp) + 19 Cys-tRNA(Cys) + 84 Gln-tRNA(Gln) + 173 Glu-tRNA(Glu) + 71 Gly-tRNA(Gly) + 55 His-tRNA(His) + 189 Ile-tRNA(Ile) + 331 Leu-tRNA(Leu) + 179 Lys-tRNA(Lys) + 53 Met-tRNA(Met) + 132 Phe-tRNA(Phe) + 70 Pro-tRNA(Pro) + 232 Ser-tRNA(Ser) + 137 Thr-tRNA(Thr) + 22 Trp-tRNA(Trp) + 92 Tyr-tRNA(Tyr) + 142 Val-tRNA(Val) → 9978 H+ + 9978 phosphate + 4989 ADP + 4989 GDP + 115 tRNA(Ala) + 121 tRNA(Arg) + 138 tRNA(Asn) + 139 tRNA(Asp) + 19 tRNA(Cys) + 84 tRNA(Gln) + 173 tRNA(Glu) + 71 tRNA(Gly) + 55 tRNA(His) + 189 tRNA(Ile) + 331 tRNA(Leu) + 179 tRNA(Lys) + 53 tRNA(Met) + 132 tRNA(Phe) + 70 tRNA(Pro) + 232 tRNA(Ser) + 137 tRNA(Thr) + 22 tRNA(Trp) + 92 tRNA(Tyr) + 142 tRNA(Val) + YBL004W_peptide  (cytoplasm)

20923. r_YBL027W_peptide_translation
   762 H2O + 381 ATP + 381 GTP + 26 Ala-tRNA(Ala) + 28 Arg-tRNA(Arg) + 8 Asn-tRNA(Asn) + 7 Asp-tRNA(Asp) + 7 Gln-tRNA(Gln) + 12 Glu-tRNA(Glu) + 9 Gly-tRNA(Gly) + 7 His-tRNA(His) + 7 Ile-tRNA(Ile) + 16 Leu-tRNA(Leu) + 23 Lys-tRNA(Lys) + 2 Met-tRNA(Met) + Phe-tRNA(Phe) + 2 Pro-tRNA(Pro) + 9 Ser-tRNA(Ser) + 6 Thr-tRNA(Thr) + 2 Trp-tRNA(Trp) + 4 Tyr-tRNA(Tyr) + 14 Val-tRNA(Val) → 762 H+ + 762 phosphate + 381 ADP + 381 GDP + 26 tRNA(Ala) + 28 tRNA(Arg) + 8 tRNA(Asn) + 7 tRNA(Asp) + 7 tRNA(Gln) + 12 tRNA(Glu) + 9 tRNA(Gly) + 7 tRNA(His) + 7 tRNA(Ile) + 16 tRNA(Leu) + 23 tRNA(Lys) + 2 tRNA(Met) + tRNA(Phe) + 2 tRNA(Pro) + 9 tRNA(Ser) + 6 tRNA(Thr) + 2 tRNA(Trp) + 4 tRNA(Tyr) + 14 tRNA(Val) + YBL027W_peptide  (cytoplasm)

20924. r_YBL041W_peptide_translation
   970 H2O + 485 ATP + 485 GTP + 19 Ala-tRNA(Ala) + 11 Arg-tRNA(Arg) + 15 Asn-tRNA(Asn) + 18 Asp-tRNA(Asp) + 2 Cys-tRNA(Cys) + 6 Gln-tRNA(Gln) + 15 Glu-tRNA(Glu) + 21 Gly-tRNA(Gly) + 6 His-tRNA(His) + 16 Ile-tRNA(Ile) + 15 Leu-tRNA(Leu) + 17 Lys-tRNA(Lys) + 4 Met-tRNA(Met) + 13 Phe-tRNA(Phe) + 8 Pro-tRNA(Pro) + 16 Ser-tRNA(Ser) + 10 Thr-tRNA(Thr) + Trp-tRNA(Trp) + 13 Tyr-tRNA(Tyr) + 16 Val-tRNA(Val) → 970 H+ + 970 phosphate + 485 ADP + 485 GDP + 19 tRNA(Ala) + 11 tRNA(Arg) + 15 tRNA(Asn) + 18 tRNA(Asp) + 2 tRNA(Cys) + 6 tRNA(Gln) + 15 tRNA(Glu) + 21 tRNA(Gly) + 6 tRNA(His) + 16 tRNA(Ile) + 15 tRNA(Leu) + 17 tRNA(Lys) + 4 tRNA(Met) + 13 tRNA(Phe) + 8 tRNA(Pro) + 16 tRNA(Ser) + 10 tRNA(Thr) + tRNA(Trp) + 13 tRNA(Tyr) + 16 tRNA(Val) + YBL041W_peptide  (cytoplasm)

20925. r_YBL072C_peptide_translation
   806 H2O + 403 ATP + 403 GTP + 23 Ala-tRNA(Ala) + 22 Arg-tRNA(Arg) + 8 Asn-tRNA(Asn) + 3 Asp-tRNA(Asp) + 2 Cys-tRNA(Cys) + 7 Gln-tRNA(Gln) + 14 Glu-tRNA(Glu) + 16 Gly-tRNA(Gly) + 4 His-tRNA(His) + 11 Ile-tRNA(Ile) + 10 Leu-tRNA(Leu) + 22 Lys-tRNA(Lys) + 2 Met-tRNA(Met) + 7 Phe-tRNA(Phe) + 4 Pro-tRNA(Pro) + 17 Ser-tRNA(Ser) + 12 Thr-tRNA(Thr) + 3 Trp-tRNA(Trp) + 6 Tyr-tRNA(Tyr) + 8 Val-tRNA(Val) → 806 H+ + 806 phosphate + 403 ADP + 403 GDP + 23 tRNA(Ala) + 22 tRNA(Arg) + 8 tRNA(Asn) + 3 tRNA(Asp) + 2 tRNA(Cys) + 7 tRNA(Gln) + 14 tRNA(Glu) + 16 tRNA(Gly) + 4 tRNA(His) + 11 tRNA(Ile) + 10 tRNA(Leu) + 22 tRNA(Lys) + 2 tRNA(Met) + 7 tRNA(Phe) + 4 tRNA(Pro) + 17 tRNA(Ser) + 12 tRNA(Thr) + 3 tRNA(Trp) + 6 tRNA(Tyr) + 8 tRNA(Val) + YBL072C_peptide  (cytoplasm)

20926. r_YBL087C_peptide_translation
   554 H2O + 277 ATP + 277 GTP + 15 Ala-tRNA(Ala) + 10 Arg-tRNA(Arg) + 8 Asn-tRNA(Asn) + 5 Asp-tRNA(Asp) + 2 Cys-tRNA(Cys) + 2 Gln-tRNA(Gln) + 4 Glu-tRNA(Glu) + 17 Gly-tRNA(Gly) + 7 Ile-tRNA(Ile) + 9 Leu-tRNA(Leu) + 11 Lys-tRNA(Lys) + 7 Met-tRNA(Met) + 3 Phe-tRNA(Phe) + 7 Pro-tRNA(Pro) + 10 Ser-tRNA(Ser) + 3 Thr-tRNA(Thr) + 2 Trp-tRNA(Trp) + 2 Tyr-tRNA(Tyr) + 14 Val-tRNA(Val) → 554 H+ + 554 phosphate + 277 ADP + 277 GDP + 15 tRNA(Ala) + 10 tRNA(Arg) + 8 tRNA(Asn) + 5 tRNA(Asp) + 2 tRNA(Cys) + 2 tRNA(Gln) + 4 tRNA(Glu) + 17 tRNA(Gly) + 7 tRNA(Ile) + 9 tRNA(Leu) + 11 tRNA(Lys) + 7 tRNA(Met) + 3 tRNA(Phe) + 7 tRNA(Pro) + 10 tRNA(Ser) + 3 tRNA(Thr) + 2 tRNA(Trp) + 2 tRNA(Tyr) + 14 tRNA(Val) + YBL087C_peptide  (cytoplasm)

20927. r_YBL092W_peptide_translation
   526 H2O + 263 ATP + 263 GTP + 12 Ala-tRNA(Ala) + 11 Arg-tRNA(Arg) + 7 Asn-tRNA(Asn) + 3 Asp-tRNA(Asp) + 2 Gln-tRNA(Gln) + 4 Glu-tRNA(Glu) + 7 Gly-tRNA(Gly) + 8 His-tRNA(His) + 8 Ile-tRNA(Ile) + 9 Leu-tRNA(Leu) + 19 Lys-tRNA(Lys) + 3 Met-tRNA(Met) + 4 Phe-tRNA(Phe) + 5 Pro-tRNA(Pro) + 8 Ser-tRNA(Ser) + 8 Thr-tRNA(Thr) + Trp-tRNA(Trp) + 3 Tyr-tRNA(Tyr) + 9 Val-tRNA(Val) → 526 H+ + 526 phosphate + 263 ADP + 263 GDP + 12 tRNA(Ala) + 11 tRNA(Arg) + 7 tRNA(Asn) + 3 tRNA(Asp) + 2 tRNA(Gln) + 4 tRNA(Glu) + 7 tRNA(Gly) + 8 tRNA(His) + 8 tRNA(Ile) + 9 tRNA(Leu) + 19 tRNA(Lys) + 3 tRNA(Met) + 4 tRNA(Phe) + 5 tRNA(Pro) + 8 tRNA(Ser) + 8 tRNA(Thr) + tRNA(Trp) + 3 tRNA(Tyr) + 9 tRNA(Val) + YBL092W_peptide  (cytoplasm)

20928. r_YBR031W_peptide_translation
   1454 H2O + 727 ATP + 727 GTP + 45 Ala-tRNA(Ala) + 25 Arg-tRNA(Arg) + 16 Asn-tRNA(Asn) + 7 Asp-tRNA(Asp) + Cys-tRNA(Cys) + 12 Gln-tRNA(Gln) + 16 Glu-tRNA(Glu) + 28 Gly-tRNA(Gly) + 10 His-tRNA(His) + 15 Ile-tRNA(Ile) + 28 Leu-tRNA(Leu) + 32 Lys-tRNA(Lys) + 4 Met-tRNA(Met) + 8 Phe-tRNA(Phe) + 17 Pro-tRNA(Pro) + 25 Ser-tRNA(Ser) + 28 Thr-tRNA(Thr) + 6 Trp-tRNA(Trp) + 6 Tyr-tRNA(Tyr) + 34 Val-tRNA(Val) → 1454 H+ + 1454 phosphate + 727 ADP + 727 GDP + 45 tRNA(Ala) + 25 tRNA(Arg) + 16 tRNA(Asn) + 7 tRNA(Asp) + tRNA(Cys) + 12 tRNA(Gln) + 16 tRNA(Glu) + 28 tRNA(Gly) + 10 tRNA(His) + 15 tRNA(Ile) + 28 tRNA(Leu) + 32 tRNA(Lys) + 4 tRNA(Met) + 8 tRNA(Phe) + 17 tRNA(Pro) + 25 tRNA(Ser) + 28 tRNA(Thr) + 6 tRNA(Trp) + 6 tRNA(Tyr) + 34 tRNA(Val) + YBR031W_peptide  (cytoplasm)

20929. r_YBR048W_peptide_translation
   630 H2O + 315 ATP + 315 GTP + 10 Ala-tRNA(Ala) + 12 Arg-tRNA(Arg) + 7 Asn-tRNA(Asn) + 2 Asp-tRNA(Asp) + 2 Cys-tRNA(Cys) + 6 Gln-tRNA(Gln) + 4 Glu-tRNA(Glu) + 9 Gly-tRNA(Gly) + 5 His-tRNA(His) + 10 Ile-tRNA(Ile) + 5 Leu-tRNA(Leu) + 20 Lys-tRNA(Lys) + 3 Met-tRNA(Met) + 8 Phe-tRNA(Phe) + 8 Pro-tRNA(Pro) + 9 Ser-tRNA(Ser) + 13 Thr-tRNA(Thr) + Trp-tRNA(Trp) + 6 Tyr-tRNA(Tyr) + 17 Val-tRNA(Val) → 630 H+ + 630 phosphate + 315 ADP + 315 GDP + 10 tRNA(Ala) + 12 tRNA(Arg) + 7 tRNA(Asn) + 2 tRNA(Asp) + 2 tRNA(Cys) + 6 tRNA(Gln) + 4 tRNA(Glu) + 9 tRNA(Gly) + 5 tRNA(His) + 10 tRNA(Ile) + 5 tRNA(Leu) + 20 tRNA(Lys) + 3 tRNA(Met) + 8 tRNA(Phe) + 8 tRNA(Pro) + 9 tRNA(Ser) + 13 tRNA(Thr) + tRNA(Trp) + 6 tRNA(Tyr) + 17 tRNA(Val) + YBR048W_peptide  (cytoplasm)

20930. r_YBR082C_peptide_translation
   598 H2O + 299 ATP + 299 GTP + 12 Ala-tRNA(Ala) + 4 Arg-tRNA(Arg) + 5 Asn-tRNA(Asn) + 12 Asp-tRNA(Asp) + 3 Cys-tRNA(Cys) + 2 Gln-tRNA(Gln) + 5 Glu-tRNA(Glu) + 6 Gly-tRNA(Gly) + 4 His-tRNA(His) + 11 Ile-tRNA(Ile) + 13 Leu-tRNA(Leu) + 11 Lys-tRNA(Lys) + 3 Met-tRNA(Met) + 5 Phe-tRNA(Phe) + 15 Pro-tRNA(Pro) + 14 Ser-tRNA(Ser) + 9 Thr-tRNA(Thr) + 3 Trp-tRNA(Trp) + 7 Tyr-tRNA(Tyr) + 5 Val-tRNA(Val) → 598 H+ + 598 phosphate + 299 ADP + 299 GDP + 12 tRNA(Ala) + 4 tRNA(Arg) + 5 tRNA(Asn) + 12 tRNA(Asp) + 3 tRNA(Cys) + 2 tRNA(Gln) + 5 tRNA(Glu) + 6 tRNA(Gly) + 4 tRNA(His) + 11 tRNA(Ile) + 13 tRNA(Leu) + 11 tRNA(Lys) + 3 tRNA(Met) + 5 tRNA(Phe) + 15 tRNA(Pro) + 14 tRNA(Ser) + 9 tRNA(Thr) + 3 tRNA(Trp) + 7 tRNA(Tyr) + 5 tRNA(Val) + YBR082C_peptide  (cytoplasm)

20931. r_YBR084C_A_peptide_translation
   762 H2O + 381 ATP + 381 GTP + 26 Ala-tRNA(Ala) + 28 Arg-tRNA(Arg) + 8 Asn-tRNA(Asn) + 7 Asp-tRNA(Asp) + 7 Gln-tRNA(Gln) + 12 Glu-tRNA(Glu) + 9 Gly-tRNA(Gly) + 7 His-tRNA(His) + 7 Ile-tRNA(Ile) + 16 Leu-tRNA(Leu) + 23 Lys-tRNA(Lys) + 2 Met-tRNA(Met) + Phe-tRNA(Phe) + 2 Pro-tRNA(Pro) + 9 Ser-tRNA(Ser) + 6 Thr-tRNA(Thr) + 2 Trp-tRNA(Trp) + 4 Tyr-tRNA(Tyr) + 14 Val-tRNA(Val) → 762 H+ + 762 phosphate + 381 ADP + 381 GDP + 26 tRNA(Ala) + 28 tRNA(Arg) + 8 tRNA(Asn) + 7 tRNA(Asp) + 7 tRNA(Gln) + 12 tRNA(Glu) + 9 tRNA(Gly) + 7 tRNA(His) + 7 tRNA(Ile) + 16 tRNA(Leu) + 23 tRNA(Lys) + 2 tRNA(Met) + tRNA(Phe) + 2 tRNA(Pro) + 9 tRNA(Ser) + 6 tRNA(Thr) + 2 tRNA(Trp) + 4 tRNA(Tyr) + 14 tRNA(Val) + YBR084C_A_peptide  (cytoplasm)

20932. r_YBR142W_peptide_translation
   3098 H2O + 1549 ATP + 1549 GTP + 31 Ala-tRNA(Ala) + 35 Arg-tRNA(Arg) + 47 Asn-tRNA(Asn) + 60 Asp-tRNA(Asp) + 5 Cys-tRNA(Cys) + 32 Gln-tRNA(Gln) + 51 Glu-tRNA(Glu) + 36 Gly-tRNA(Gly) + 15 His-tRNA(His) + 57 Ile-tRNA(Ile) + 81 Leu-tRNA(Leu) + 81 Lys-tRNA(Lys) + 12 Met-tRNA(Met) + 23 Phe-tRNA(Phe) + 30 Pro-tRNA(Pro) + 74 Ser-tRNA(Ser) + 42 Thr-tRNA(Thr) + 5 Trp-tRNA(Trp) + 12 Tyr-tRNA(Tyr) + 45 Val-tRNA(Val) → 3098 H+ + 3098 phosphate + 1549 ADP + 1549 GDP + 31 tRNA(Ala) + 35 tRNA(Arg) + 47 tRNA(Asn) + 60 tRNA(Asp) + 5 tRNA(Cys) + 32 tRNA(Gln) + 51 tRNA(Glu) + 36 tRNA(Gly) + 15 tRNA(His) + 57 tRNA(Ile) + 81 tRNA(Leu) + 81 tRNA(Lys) + 12 tRNA(Met) + 23 tRNA(Phe) + 30 tRNA(Pro) + 74 tRNA(Ser) + 42 tRNA(Thr) + 5 tRNA(Trp) + 12 tRNA(Tyr) + 45 tRNA(Val) + YBR142W_peptide  (cytoplasm)

20933. r_YBR181C_peptide_translation
   950 H2O + 475 ATP + 475 GTP + 18 Ala-tRNA(Ala) + 28 Arg-tRNA(Arg) + 7 Asn-tRNA(Asn) + 12 Asp-tRNA(Asp) + Cys-tRNA(Cys) + 12 Gln-tRNA(Gln) + 17 Glu-tRNA(Glu) + 17 Gly-tRNA(Gly) + 2 His-tRNA(His) + 12 Ile-tRNA(Ile) + 20 Leu-tRNA(Leu) + 28 Lys-tRNA(Lys) + 3 Met-tRNA(Met) + 9 Phe-tRNA(Phe) + 9 Pro-tRNA(Pro) + 9 Ser-tRNA(Ser) + 10 Thr-tRNA(Thr) + 5 Tyr-tRNA(Tyr) + 18 Val-tRNA(Val) → 950 H+ + 950 phosphate + 475 ADP + 475 GDP + 18 tRNA(Ala) + 28 tRNA(Arg) + 7 tRNA(Asn) + 12 tRNA(Asp) + tRNA(Cys) + 12 tRNA(Gln) + 17 tRNA(Glu) + 17 tRNA(Gly) + 2 tRNA(His) + 12 tRNA(Ile) + 20 tRNA(Leu) + 28 tRNA(Lys) + 3 tRNA(Met) + 9 tRNA(Phe) + 9 tRNA(Pro) + 9 tRNA(Ser) + 10 tRNA(Thr) + 5 tRNA(Tyr) + 18 tRNA(Val) + YBR181C_peptide  (cytoplasm)

20934. r_YBR189W_peptide_translation
   786 H2O + 393 ATP + 393 GTP + 20 Ala-tRNA(Ala) + 24 Arg-tRNA(Arg) + 4 Asn-tRNA(Asn) + 10 Asp-tRNA(Asp) + 5 Gln-tRNA(Gln) + 17 Glu-tRNA(Glu) + 10 Gly-tRNA(Gly) + 4 His-tRNA(His) + 9 Ile-tRNA(Ile) + 20 Leu-tRNA(Leu) + 17 Lys-tRNA(Lys) + 3 Met-tRNA(Met) + 7 Phe-tRNA(Phe) + 9 Pro-tRNA(Pro) + 12 Ser-tRNA(Ser) + 7 Thr-tRNA(Thr) + 6 Tyr-tRNA(Tyr) + 12 Val-tRNA(Val) → 786 H+ + 786 phosphate + 393 ADP + 393 GDP + 20 tRNA(Ala) + 24 tRNA(Arg) + 4 tRNA(Asn) + 10 tRNA(Asp) + 5 tRNA(Gln) + 17 tRNA(Glu) + 10 tRNA(Gly) + 4 tRNA(His) + 9 tRNA(Ile) + 20 tRNA(Leu) + 17 tRNA(Lys) + 3 tRNA(Met) + 7 tRNA(Phe) + 9 tRNA(Pro) + 12 tRNA(Ser) + 7 tRNA(Thr) + 6 tRNA(Tyr) + 12 tRNA(Val) + YBR189W_peptide  (cytoplasm)

20935. r_YBR191W_peptide_translation
   646 H2O + 323 ATP + 323 GTP + 11 Ala-tRNA(Ala) + 14 Arg-tRNA(Arg) + 7 Asn-tRNA(Asn) + 3 Asp-tRNA(Asp) + Cys-tRNA(Cys) + 9 Gln-tRNA(Gln) + 8 Glu-tRNA(Glu) + 12 Gly-tRNA(Gly) + 6 His-tRNA(His) + 8 Ile-tRNA(Ile) + 8 Leu-tRNA(Leu) + 17 Lys-tRNA(Lys) + 5 Met-tRNA(Met) + 5 Phe-tRNA(Phe) + 6 Pro-tRNA(Pro) + 9 Ser-tRNA(Ser) + 7 Thr-tRNA(Thr) + 8 Tyr-tRNA(Tyr) + 17 Val-tRNA(Val) → 646 H+ + 646 phosphate + 323 ADP + 323 GDP + 11 tRNA(Ala) + 14 tRNA(Arg) + 7 tRNA(Asn) + 3 tRNA(Asp) + tRNA(Cys) + 9 tRNA(Gln) + 8 tRNA(Glu) + 12 tRNA(Gly) + 6 tRNA(His) + 8 tRNA(Ile) + 8 tRNA(Leu) + 17 tRNA(Lys) + 5 tRNA(Met) + 5 tRNA(Phe) + 6 tRNA(Pro) + 9 tRNA(Ser) + 7 tRNA(Thr) + 8 tRNA(Tyr) + 17 tRNA(Val) + YBR191W_peptide  (cytoplasm)

20936. r_YBR247C_peptide_translation
   1938 H2O + 969 ATP + 969 GTP + 39 Ala-tRNA(Ala) + 24 Arg-tRNA(Arg) + 21 Asn-tRNA(Asn) + 42 Asp-tRNA(Asp) + 2 Cys-tRNA(Cys) + 19 Gln-tRNA(Gln) + 49 Glu-tRNA(Glu) + 20 Gly-tRNA(Gly) + 9 His-tRNA(His) + 27 Ile-tRNA(Ile) + 43 Leu-tRNA(Leu) + 38 Lys-tRNA(Lys) + 8 Met-tRNA(Met) + 23 Phe-tRNA(Phe) + 18 Pro-tRNA(Pro) + 34 Ser-tRNA(Ser) + 22 Thr-tRNA(Thr) + 4 Trp-tRNA(Trp) + 17 Tyr-tRNA(Tyr) + 25 Val-tRNA(Val) → 1938 H+ + 1938 phosphate + 969 ADP + 969 GDP + 39 tRNA(Ala) + 24 tRNA(Arg) + 21 tRNA(Asn) + 42 tRNA(Asp) + 2 tRNA(Cys) + 19 tRNA(Gln) + 49 tRNA(Glu) + 20 tRNA(Gly) + 9 tRNA(His) + 27 tRNA(Ile) + 43 tRNA(Leu) + 38 tRNA(Lys) + 8 tRNA(Met) + 23 tRNA(Phe) + 18 tRNA(Pro) + 34 tRNA(Ser) + 22 tRNA(Thr) + 4 tRNA(Trp) + 17 tRNA(Tyr) + 25 tRNA(Val) + YBR247C_peptide  (cytoplasm)

20937. r_YBR267W_peptide_translation
   1578 H2O + 789 ATP + 789 GTP + 19 Ala-tRNA(Ala) + 23 Arg-tRNA(Arg) + 19 Asn-tRNA(Asn) + 24 Asp-tRNA(Asp) + 7 Cys-tRNA(Cys) + 23 Gln-tRNA(Gln) + 46 Glu-tRNA(Glu) + 15 Gly-tRNA(Gly) + 11 His-tRNA(His) + 13 Ile-tRNA(Ile) + 35 Leu-tRNA(Leu) + 38 Lys-tRNA(Lys) + 10 Met-tRNA(Met) + 14 Phe-tRNA(Phe) + 15 Pro-tRNA(Pro) + 27 Ser-tRNA(Ser) + 19 Thr-tRNA(Thr) + 3 Trp-tRNA(Trp) + 14 Tyr-tRNA(Tyr) + 19 Val-tRNA(Val) → 1578 H+ + 1578 phosphate + 789 ADP + 789 GDP + 19 tRNA(Ala) + 23 tRNA(Arg) + 19 tRNA(Asn) + 24 tRNA(Asp) + 7 tRNA(Cys) + 23 tRNA(Gln) + 46 tRNA(Glu) + 15 tRNA(Gly) + 11 tRNA(His) + 13 tRNA(Ile) + 35 tRNA(Leu) + 38 tRNA(Lys) + 10 tRNA(Met) + 14 tRNA(Phe) + 15 tRNA(Pro) + 27 tRNA(Ser) + 19 tRNA(Thr) + 3 tRNA(Trp) + 14 tRNA(Tyr) + 19 tRNA(Val) + YBR267W_peptide  (cytoplasm)

20938. r_YCL031C_peptide_translation
   1194 H2O + 597 ATP + 597 GTP + 16 Ala-tRNA(Ala) + 10 Arg-tRNA(Arg) + 22 Asn-tRNA(Asn) + 18 Asp-tRNA(Asp) + 3 Cys-tRNA(Cys) + 11 Gln-tRNA(Gln) + 21 Glu-tRNA(Glu) + 7 Gly-tRNA(Gly) + 11 His-tRNA(His) + 15 Ile-tRNA(Ile) + 28 Leu-tRNA(Leu) + 35 Lys-tRNA(Lys) + 8 Met-tRNA(Met) + 18 Phe-tRNA(Phe) + 11 Pro-tRNA(Pro) + 23 Ser-tRNA(Ser) + 14 Thr-tRNA(Thr) + 2 Trp-tRNA(Trp) + 9 Tyr-tRNA(Tyr) + 16 Val-tRNA(Val) → 1194 H+ + 1194 phosphate + 597 ADP + 597 GDP + 16 tRNA(Ala) + 10 tRNA(Arg) + 22 tRNA(Asn) + 18 tRNA(Asp) + 3 tRNA(Cys) + 11 tRNA(Gln) + 21 tRNA(Glu) + 7 tRNA(Gly) + 11 tRNA(His) + 15 tRNA(Ile) + 28 tRNA(Leu) + 35 tRNA(Lys) + 8 tRNA(Met) + 18 tRNA(Phe) + 11 tRNA(Pro) + 23 tRNA(Ser) + 14 tRNA(Thr) + 2 tRNA(Trp) + 9 tRNA(Tyr) + 16 tRNA(Val) + YCL031C_peptide  (cytoplasm)

20939. r_YCL054W_peptide_translation
   3370 H2O + 1685 ATP + 1685 GTP + 53 Ala-tRNA(Ala) + 46 Arg-tRNA(Arg) + 43 Asn-tRNA(Asn) + 73 Asp-tRNA(Asp) + 6 Cys-tRNA(Cys) + 29 Gln-tRNA(Gln) + 82 Glu-tRNA(Glu) + 43 Gly-tRNA(Gly) + 13 His-tRNA(His) + 52 Ile-tRNA(Ile) + 61 Leu-tRNA(Leu) + 112 Lys-tRNA(Lys) + 26 Met-tRNA(Met) + 26 Phe-tRNA(Phe) + 25 Pro-tRNA(Pro) + 46 Ser-tRNA(Ser) + 37 Thr-tRNA(Thr) + 8 Trp-tRNA(Trp) + 17 Tyr-tRNA(Tyr) + 44 Val-tRNA(Val) → 3370 H+ + 3370 phosphate + 1685 ADP + 1685 GDP + 53 tRNA(Ala) + 46 tRNA(Arg) + 43 tRNA(Asn) + 73 tRNA(Asp) + 6 tRNA(Cys) + 29 tRNA(Gln) + 82 tRNA(Glu) + 43 tRNA(Gly) + 13 tRNA(His) + 52 tRNA(Ile) + 61 tRNA(Leu) + 112 tRNA(Lys) + 26 tRNA(Met) + 26 tRNA(Phe) + 25 tRNA(Pro) + 46 tRNA(Ser) + 37 tRNA(Thr) + 8 tRNA(Trp) + 17 tRNA(Tyr) + 44 tRNA(Val) + YCL054W_peptide  (cytoplasm)

20940. r_YCL059C_peptide_translation
   1270 H2O + 635 ATP + 635 GTP + 18 Ala-tRNA(Ala) + 23 Arg-tRNA(Arg) + 16 Asn-tRNA(Asn) + 18 Asp-tRNA(Asp) + 4 Cys-tRNA(Cys) + 11 Gln-tRNA(Gln) + 31 Glu-tRNA(Glu) + 9 Gly-tRNA(Gly) + 4 His-tRNA(His) + 19 Ile-tRNA(Ile) + 25 Leu-tRNA(Leu) + 40 Lys-tRNA(Lys) + 11 Met-tRNA(Met) + 13 Phe-tRNA(Phe) + 18 Pro-tRNA(Pro) + 11 Ser-tRNA(Ser) + 14 Thr-tRNA(Thr) + 4 Trp-tRNA(Trp) + 8 Tyr-tRNA(Tyr) + 20 Val-tRNA(Val) → 1270 H+ + 1270 phosphate + 635 ADP + 635 GDP + 18 tRNA(Ala) + 23 tRNA(Arg) + 16 tRNA(Asn) + 18 tRNA(Asp) + 4 tRNA(Cys) + 11 tRNA(Gln) + 31 tRNA(Glu) + 9 tRNA(Gly) + 4 tRNA(His) + 19 tRNA(Ile) + 25 tRNA(Leu) + 40 tRNA(Lys) + 11 tRNA(Met) + 13 tRNA(Phe) + 18 tRNA(Pro) + 11 tRNA(Ser) + 14 tRNA(Thr) + 4 tRNA(Trp) + 8 tRNA(Tyr) + 20 tRNA(Val) + YCL059C_peptide  (cytoplasm)

20941. r_YCR031C_peptide_translation
   554 H2O + 277 ATP + 277 GTP + 17 Ala-tRNA(Ala) + 15 Arg-tRNA(Arg) + 3 Asn-tRNA(Asn) + 8 Asp-tRNA(Asp) + Cys-tRNA(Cys) + 4 Gln-tRNA(Gln) + 4 Glu-tRNA(Glu) + 15 Gly-tRNA(Gly) + 2 His-tRNA(His) + 6 Ile-tRNA(Ile) + 6 Leu-tRNA(Leu) + 9 Lys-tRNA(Lys) + 4 Met-tRNA(Met) + 3 Phe-tRNA(Phe) + 5 Pro-tRNA(Pro) + 9 Ser-tRNA(Ser) + 11 Thr-tRNA(Thr) + 2 Tyr-tRNA(Tyr) + 14 Val-tRNA(Val) → 554 H+ + 554 phosphate + 277 ADP + 277 GDP + 17 tRNA(Ala) + 15 tRNA(Arg) + 3 tRNA(Asn) + 8 tRNA(Asp) + tRNA(Cys) + 4 tRNA(Gln) + 4 tRNA(Glu) + 15 tRNA(Gly) + 2 tRNA(His) + 6 tRNA(Ile) + 6 tRNA(Leu) + 9 tRNA(Lys) + 4 tRNA(Met) + 3 tRNA(Phe) + 5 tRNA(Pro) + 9 tRNA(Ser) + 11 tRNA(Thr) + 2 tRNA(Tyr) + 14 tRNA(Val) + YCR031C_peptide  (cytoplasm)

20942. r_YCR057C_peptide_translation
   3698 H2O + 1849 ATP + 1849 GTP + 58 Ala-tRNA(Ala) + 44 Arg-tRNA(Arg) + 54 Asn-tRNA(Asn) + 75 Asp-tRNA(Asp) + 8 Cys-tRNA(Cys) + 34 Gln-tRNA(Gln) + 61 Glu-tRNA(Glu) + 53 Gly-tRNA(Gly) + 18 His-tRNA(His) + 55 Ile-tRNA(Ile) + 75 Leu-tRNA(Leu) + 52 Lys-tRNA(Lys) + 14 Met-tRNA(Met) + 60 Phe-tRNA(Phe) + 25 Pro-tRNA(Pro) + 86 Ser-tRNA(Ser) + 52 Thr-tRNA(Thr) + 14 Trp-tRNA(Trp) + 22 Tyr-tRNA(Tyr) + 64 Val-tRNA(Val) → 3698 H+ + 3698 phosphate + 1849 ADP + 1849 GDP + 58 tRNA(Ala) + 44 tRNA(Arg) + 54 tRNA(Asn) + 75 tRNA(Asp) + 8 tRNA(Cys) + 34 tRNA(Gln) + 61 tRNA(Glu) + 53 tRNA(Gly) + 18 tRNA(His) + 55 tRNA(Ile) + 75 tRNA(Leu) + 52 tRNA(Lys) + 14 tRNA(Met) + 60 tRNA(Phe) + 25 tRNA(Pro) + 86 tRNA(Ser) + 52 tRNA(Thr) + 14 tRNA(Trp) + 22 tRNA(Tyr) + 64 tRNA(Val) + YCR057C_peptide  (cytoplasm)

20943. r_YCR072C_peptide_translation
   2066 H2O + 1033 ATP + 1033 GTP + 27 Ala-tRNA(Ala) + 23 Arg-tRNA(Arg) + 19 Asn-tRNA(Asn) + 36 Asp-tRNA(Asp) + 12 Cys-tRNA(Cys) + 15 Gln-tRNA(Gln) + 15 Glu-tRNA(Glu) + 37 Gly-tRNA(Gly) + 17 His-tRNA(His) + 28 Ile-tRNA(Ile) + 39 Leu-tRNA(Leu) + 41 Lys-tRNA(Lys) + 11 Met-tRNA(Met) + 10 Phe-tRNA(Phe) + 26 Pro-tRNA(Pro) + 55 Ser-tRNA(Ser) + 39 Thr-tRNA(Thr) + 16 Trp-tRNA(Trp) + 13 Tyr-tRNA(Tyr) + 37 Val-tRNA(Val) → 2066 H+ + 2066 phosphate + 1033 ADP + 1033 GDP + 27 tRNA(Ala) + 23 tRNA(Arg) + 19 tRNA(Asn) + 36 tRNA(Asp) + 12 tRNA(Cys) + 15 tRNA(Gln) + 15 tRNA(Glu) + 37 tRNA(Gly) + 17 tRNA(His) + 28 tRNA(Ile) + 39 tRNA(Leu) + 41 tRNA(Lys) + 11 tRNA(Met) + 10 tRNA(Phe) + 26 tRNA(Pro) + 55 tRNA(Ser) + 39 tRNA(Thr) + 16 tRNA(Trp) + 13 tRNA(Tyr) + 37 tRNA(Val) + YCR072C_peptide  (cytoplasm)

20944. r_YDL007W_peptide_translation
   1754 H2O + 877 ATP + 877 GTP + 20 Ala-tRNA(Ala) + 20 Arg-tRNA(Arg) + 14 Asn-tRNA(Asn) + 28 Asp-tRNA(Asp) + 4 Cys-tRNA(Cys) + 17 Gln-tRNA(Gln) + 42 Glu-tRNA(Glu) + 32 Gly-tRNA(Gly) + 6 His-tRNA(His) + 31 Ile-tRNA(Ile) + 47 Leu-tRNA(Leu) + 44 Lys-tRNA(Lys) + 15 Met-tRNA(Met) + 10 Phe-tRNA(Phe) + 23 Pro-tRNA(Pro) + 28 Ser-tRNA(Ser) + 23 Thr-tRNA(Thr) + 10 Tyr-tRNA(Tyr) + 24 Val-tRNA(Val) → 1754 H+ + 1754 phosphate + 877 ADP + 877 GDP + 20 tRNA(Ala) + 20 tRNA(Arg) + 14 tRNA(Asn) + 28 tRNA(Asp) + 4 tRNA(Cys) + 17 tRNA(Gln) + 42 tRNA(Glu) + 32 tRNA(Gly) + 6 tRNA(His) + 31 tRNA(Ile) + 47 tRNA(Leu) + 44 tRNA(Lys) + 15 tRNA(Met) + 10 tRNA(Phe) + 23 tRNA(Pro) + 28 tRNA(Ser) + 23 tRNA(Thr) + 10 tRNA(Tyr) + 24 tRNA(Val) + YDL007W_peptide  (cytoplasm)

20945. r_YDL014W_peptide_translation
   1314 H2O + 657 ATP + 657 GTP + 25 Ala-tRNA(Ala) + 35 Arg-tRNA(Arg) + 5 Asn-tRNA(Asn) + 12 Asp-tRNA(Asp) + 3 Cys-tRNA(Cys) + 6 Gln-tRNA(Gln) + 20 Glu-tRNA(Glu) + 62 Gly-tRNA(Gly) + 7 His-tRNA(His) + 18 Ile-tRNA(Ile) + 16 Leu-tRNA(Leu) + 18 Lys-tRNA(Lys) + 9 Met-tRNA(Met) + 10 Phe-tRNA(Phe) + 16 Pro-tRNA(Pro) + 24 Ser-tRNA(Ser) + 6 Thr-tRNA(Thr) + Trp-tRNA(Trp) + 8 Tyr-tRNA(Tyr) + 27 Val-tRNA(Val) → 1314 H+ + 1314 phosphate + 657 ADP + 657 GDP + 25 tRNA(Ala) + 35 tRNA(Arg) + 5 tRNA(Asn) + 12 tRNA(Asp) + 3 tRNA(Cys) + 6 tRNA(Gln) + 20 tRNA(Glu) + 62 tRNA(Gly) + 7 tRNA(His) + 18 tRNA(Ile) + 16 tRNA(Leu) + 18 tRNA(Lys) + 9 tRNA(Met) + 10 tRNA(Phe) + 16 tRNA(Pro) + 24 tRNA(Ser) + 6 tRNA(Thr) + tRNA(Trp) + 8 tRNA(Tyr) + 27 tRNA(Val) + YDL014W_peptide  (cytoplasm)

20946. r_YDL031W_peptide_translation
   3986 H2O + 1993 ATP + 1993 GTP + 72 Ala-tRNA(Ala) + 59 Arg-tRNA(Arg) + 57 Asn-tRNA(Asn) + 73 Asp-tRNA(Asp) + 2 Cys-tRNA(Cys) + 43 Gln-tRNA(Gln) + 76 Glu-tRNA(Glu) + 53 Gly-tRNA(Gly) + 12 His-tRNA(His) + 48 Ile-tRNA(Ile) + 93 Leu-tRNA(Leu) + 109 Lys-tRNA(Lys) + 24 Met-tRNA(Met) + 41 Phe-tRNA(Phe) + 39 Pro-tRNA(Pro) + 71 Ser-tRNA(Ser) + 44 Thr-tRNA(Thr) + 5 Trp-tRNA(Trp) + 27 Tyr-tRNA(Tyr) + 48 Val-tRNA(Val) → 3986 H+ + 3986 phosphate + 1993 ADP + 1993 GDP + 72 tRNA(Ala) + 59 tRNA(Arg) + 57 tRNA(Asn) + 73 tRNA(Asp) + 2 tRNA(Cys) + 43 tRNA(Gln) + 76 tRNA(Glu) + 53 tRNA(Gly) + 12 tRNA(His) + 48 tRNA(Ile) + 93 tRNA(Leu) + 109 tRNA(Lys) + 24 tRNA(Met) + 41 tRNA(Phe) + 39 tRNA(Pro) + 71 tRNA(Ser) + 44 tRNA(Thr) + 5 tRNA(Trp) + 27 tRNA(Tyr) + 48 tRNA(Val) + YDL031W_peptide  (cytoplasm)

20947. r_YDL061C_peptide_translation
   230 H2O + 115 ATP + 115 GTP + 2 Ala-tRNA(Ala) + 8 Arg-tRNA(Arg) + 3 Asn-tRNA(Asn) + 2 Asp-tRNA(Asp) + 4 Cys-tRNA(Cys) + 2 Gln-tRNA(Gln) + 2 Glu-tRNA(Glu) + 4 Gly-tRNA(Gly) + 4 His-tRNA(His) + 2 Ile-tRNA(Ile) + 2 Leu-tRNA(Leu) + 4 Lys-tRNA(Lys) + 2 Met-tRNA(Met) + 4 Phe-tRNA(Phe) + Pro-tRNA(Pro) + 4 Ser-tRNA(Ser) + Thr-tRNA(Thr) + Trp-tRNA(Trp) + 2 Tyr-tRNA(Tyr) + 3 Val-tRNA(Val) → 230 H+ + 230 phosphate + 115 ADP + 115 GDP + 2 tRNA(Ala) + 8 tRNA(Arg) + 3 tRNA(Asn) + 2 tRNA(Asp) + 4 tRNA(Cys) + 2 tRNA(Gln) + 2 tRNA(Glu) + 4 tRNA(Gly) + 4 tRNA(His) + 2 tRNA(Ile) + 2 tRNA(Leu) + 4 tRNA(Lys) + 2 tRNA(Met) + 4 tRNA(Phe) + tRNA(Pro) + 4 tRNA(Ser) + tRNA(Thr) + tRNA(Trp) + 2 tRNA(Tyr) + 3 tRNA(Val) + YDL061C_peptide  (cytoplasm)